813.94 (emmamglass/PATHGENN): Reactions with no subsystem
Organism: Chlamydia trachomatis
28 reactions and 35 genes.
The model names genes by KEGG entries, such as ctrd:SOTOND1_00461. These are probably homologs, not this organism's own genes.

1. Hydrogen Sulfide Nadp Oxidoreductase
   NADP + H2S + 3 H2O <=> NADPH + Sulfite + 5 H+  (cytosol)
   Genes: ctrd:SOTOND1_00461

2. Glucose 6-Phosphate Dehydrogenase (G6P-A), EC 1.1.1.49
   6-O-phosphonato-alpha-D-glucopyranose + NADP <=> NADPH + H+ + 6-phospho-D-glucono-1-5-lactone  (cytosol)
   Genes: ctrd:SOTOND1_00191

3. ATP:adenylylsulfate 3'-phosphotransferase, EC 2.7.1.25
   Adenylylselenate + ATP <=> 3'-Phosphoadenylylselenate + ADP + H+  (cytosol)
   Genes: ssam:E3D00_04020 or nmv:NITMOv2_0338 or mes:Meso_0834 or rpe:RPE_1761

4. Monocarboxylic acid amide amidohydrolase, EC 3.5.1.4
   Monocarboxylic acid amide + H2O <=> Carboxylic acid + NH3  (cytosol)
   Genes: vei:Veis_0353 or lagg:B0E33_10030

5. 1.3.1.10-RXN, EC 1.3.1.104, 1.3.1.39
   Acyl-[acyl-carrier protein] + NADP <=> trans-2,3-Dehydroacyl-[acyl-carrier protein] + NADPH + H+  (cytosol)
   Genes: ctr:CT_104

6. tRNA-guanine:queuine tRNA-ribosyltransferase, EC 2.4.2.29
   Base Q + tRNA guanine <=> tRNA queuine + Guanine  (cytosol)
   Genes: ctrd:SOTOND1_00199

7. Dihydrolipoamide Dehydrogenase, EC 1.8.1.4
   Dihydrolipoamide + NAD <=> Lipoamide + NADH + H+  (cytosol)
   Genes: ctrd:SOTOND1_00592

8. PYRUVATEDECARB-RXN, EC 1.2.4.1
   Pyruvate + H+ + Lipoamide => CO2 + S-Acetyldihydrolipoamide  (cytosol)
   Genes: ctrd:SOTOND1_00255 or ctrd:SOTOND1_00256

9. 3-Methyl-2-Oxobutanoate:Lipoamide Oxidoreductase(Decarboxylating And Acceptor-2-Methylpropanoylating), EC 1.2.4.4
   3-Methyl-2-oxobutanoate + H+ + Lipoamide => S-(2-Methylpropionyl)-dihydrolipoamide + CO2  (cytosol)
   Genes: ctr:CT_340 or sta:STHERM_c19760

10. 2-oxoisovalerate dehydrogenase, putative / 3-methyl-2-oxobutanoate dehydrogenase, putative / branched-chain alpha-keto acid dehydrogenase E1 alpha subunit, putative, EC 1.2.4.4
   2-Oxo-3-methylvalerate + H+ + Lipoamide <=> S-(2-Methylbutanoyl)-dihydrolipoamide + CO2  (cytosol)
   Genes: ctr:CT_340 or sta:STHERM_c19760

11. N-Acetylmuramoyl-Ala amidohydrolase, EC 3.5.1.28
   N-Acetylmuramoyl-Ala + H2O <=> N-Acetyl-D-muramoate + L-Alanine  (cytosol)
   Genes: yrb:UGYR_11740 or bal:BACI_c52250 or adg:Adeg_0477 or tpz:Tph_c18470 or ctrd:SOTOND1_00278

12. UDP-N-acetyl-D-glucosamine:protein-O-beta-N-acetyl-D-glucosaminyl transferase, EC 2.4.1.255
   [Protein]-L-serine + UDP-N-acetylglucosamine <=> [Protein]-3-O-(N-acetyl-D-glucosaminyl)-L-serine + UDP  (cytosol)
   Genes: palc:A0T30_11260

13. CTP:tRNA cytidylyltransferase, EC 2.7.7.72
   tRNA with a 3' cytidine + CTP <=> tRNA with a 3' CC + PPi + H+  (cytosol)
   Genes: xii:AMD24_00317 or mkc:kam1_162

14. ATP:tRNA adenylyltransferase, EC 2.7.7.72
   tRNA with a 3' CC + ATP <=> tRNA with a 3' CCA end + PPi + H+  (cytosol)
   Genes: xii:AMD24_00317 or mkc:kam1_162

15. [enzyme]-S-sulfanylcysteine:tRNA-uridine sulfurtransferase(ATP-hydrolysing), EC 2.8.1.4
   tRNA uridine + C15812 + ATP <=> tRNA containing s2U + C15811 + PPi + AMP  (cytosol)
   Genes: ctrd:SOTOND1_00297

16. 3'(2'),5'-BISPHOSPHATE-NUCLEOTIDASE-RXN, EC 3.1.3.7
   Adenosine 3-5-bisphosphate + H2O => Phosphate + AMP  (cytosol)
   Genes: kst:KSMBR1_2007 or ctrd:SOTOND1_00829 or dal:Dalk_2742

17. Pled, EC 2.7.7.65
   2 GTP <=> cdiGMP + 2 PPi + 2 H+  (cytosol)
   Genes: pcay:FRD00_14370

18. 4-(phosphonooxy)threonine:NAD oxidoreductase, EC 1.1.1.262
   NAD + 4-(Phosphonooxy)-threonine => NADH + CO2 + 3-Amino-2-oxopropyl phosphate  (cytosol)
   Genes: rhj:HZY79_12550

19. Protein N6 Octanoyl Lysine Sulfur Sulfurtransferase
   2 S + S-Adenosyl-L-methionine + Protein N6-(octanoyl)lysine <=> L-Methionine + H+ + 5'-Deoxyadenosine + Protein N6-(lipoyl)lysine  (cytosol)
   Genes: ctrd:SOTOND1_00593

20. Cytochrome C Oxidase, EC 1.7.2.1, 1.9.3.1
   4 Cytochrome c2+ + O2 + 4 H+ <=> 4 Cytochrome c3+ + 2 H2O  (cytosol)
   Genes: hhy:Halhy_4875

21. ATP:N-acetyl-D-glucosamine 1-phosphotransferase, EC 2.7.1.162
   ATP + N-Acetyl-beta-D-glucosamine <=> 2-acetamido-2-deoxy-1-O-phosphonato-alpha-D-glucopyranose + ADP + H+  (cytosol)
   Genes: mros:EHO51_00445

22. Biomass Reaction
   0.4 Protein biosynthesis + 0.15 RNA transcription + 0.05 DNA replication + 0.05 Lipid + 0.2 Cofactor Pool + 20 H2O + 20 ATP => Biomass + 20 ADP + 20 Phosphate  (cytosol)

23. rxn46745_c, EC 1.16.3.3
   4 H2O + 2 O2 + 4 Mn2+ => 4 Manganese(IV) oxide + 8 H+  (cytosol)

24. Alpha-D-Glucose-1-Phosphate:Alpha-D-Glucose-1-Phosphate 4-Alpha-D-Glucosyltransferase (Dephosphorylating), EC 2.4.1.139
   H2O + 2 Glucose-1-phosphate => Maltose + 2 Phosphate  (cytosol)

25. protoporphyrinogen oxidase (anaerobic), EC 1.3.3.4
   3 Fumarate + ProtoporphyrinogenIX => 3 Succinate + Protoporphyrin  (cytosol)

26. Lumped reaction for synthesis of pime
   2 H2O + Pyruvate + Oxaloacetate + H+ => 3 O2 + Pimelate  (cytosol)

27. Acetyl-Coa Carboxylase (Biotin-Dependent), EC 6.4.1.2
   Carboxybiotin-carboxyl-carrier protein + Acetyl-CoA <=> Malonyl-CoA + Holo-[carboxylase]  (cytosol)
   Genes: ctrd:SOTOND1_00304 or ctrd:SOTOND1_00275

28. biotin carboxylase, EC 6.3.4.14
   ATP + H2CO3 + Holo-[carboxylase] <=> ADP + Phosphate + H+ + Carboxybiotin-carboxyl-carrier protein  (cytosol)
   Genes: ctrd:SOTOND1_00126

Genes: ctrd:SOTOND1_00461, ctrd:SOTOND1_00191, ssam:E3D00_04020, nmv:NITMOv2_0338, mes:Meso_0834, rpe:RPE_1761, vei:Veis_0353, lagg:B0E33_10030, ctr:CT_104, ctrd:SOTOND1_00199, ctrd:SOTOND1_00592, yrb:UGYR_11740, bal:BACI_c52250, adg:Adeg_0477, tpz:Tph_c18470, ctrd:SOTOND1_00278, palc:A0T30_11260, xii:AMD24_00317, mkc:kam1_162, ctrd:SOTOND1_00297, ctrd:SOTOND1_00304, ctrd:SOTOND1_00275, kst:KSMBR1_2007, ctrd:SOTOND1_00829, dal:Dalk_2742, ctrd:SOTOND1_00255, ctrd:SOTOND1_00256, pcay:FRD00_14370, rhj:HZY79_12550, ctr:CT_340, sta:STHERM_c19760, ctrd:SOTOND1_00126, ctrd:SOTOND1_00593, hhy:Halhy_4875, mros:EHO51_00445